Cell wall biosynthesis in Escherichia coli KTE2
Subsystem of AGORA2 Escherichia coli KTE2, a genome-scale metabolic model of Escherichia coli KTE2, version 2.01. It holds 39 reactions and 37 genes.

1. R07384
   CMP + 2 H+ + Plasmenylethanolamine <-> 1-Alkenyl-2-acylglycerol + CDP-ethanolamine(1-)  (cytosol)
   Genes: WP_000964122.1 or WCA_RS17300

2. Ethanolamine ammonia-lyase, EC 4.3.1.7
   Ethanolamine -> Acetaldehyde + Ammonium  (cytosol)
   Genes: (WCA_RS04450 or WP_000769961.1) or (WP_000372321.1 or WCA_RS04455) or (WP_000423742.1 or WCA_RS10440)

3. Ethanolamine phosphorylase, EC 4.99.1.-
   Ethanolamine + phosphate -> (2-Aminoethyl)phosphonate + Hydrogen peroxide  (cytosol)
   Genes: WCA_RS23380

4. glucosamine-1-phosphate N-acetyltransferase, EC 2.3.1.157
   Acetyl-CoA + D-Glucosamine 1-phosphate -> N-Acetyl-D-glucosamine 1-phosphate + CoA + H+  (cytosol)
   Genes: 1169324.3.4924_5_4.peg

5. glutamine synthetase (uaaAgld), EC 6.3.1.2
   ATP + Ammonium + Undecaprenyl-diphospho-N-acetylmuramoyl-(N-acetylglucosamine)-L-alanyl-D-glutamyl-L-lysyl-D-alanyl-D-alanine -> ADP + H+ + phosphate + Undecaprenyl-diphospho-N-acetylmuramoyl-(N-acetylglucosamine)-L-alanyl-D-glutaminyl-L-lysyl-D-alanyl-D-alanine  (cytosol)
   Genes: WCA_RS20625

6. 3-hydroxybutyryl-CoA dehydrogenase, EC 1.1.1.157
   3-hydroxyadipyl-CoA + NAD+ -> 2 H+ + NADH + 3-Oxoadipyl-CoA  (cytosol)

7. Hexadecanoyl(palmitoyl)-glycerol-3-phosphate O-acyltransferase
   Glycerol 3-phosphate + fa6coa,Iso-C16:0 CoA Isohexadecanoyl-CoA <-> 1-hexadecanoyl-sn-glycerol 3-phosphate + CoA  (cytosol)
   Genes: (WP_001272796.1 or WCA_RS19660) or (WCA_RS10930 and WCA_RS01025)

8. phosphoglucosamine mutase, EC 5.4.2.10
   D-Glucosamine 1-phosphate <-> D-Glucosamine 6-phosphate  (cytosol)
   Genes: 1169324.3.4317_3.peg

9. Stearoyl-glycerol-3-phosphate O-acyltransferase
   Glycerol 3-phosphate + Stearoyl-CoA (n-C18:0CoA) -> 1-octadecanoyl-sn-glycerol 3-phosphate + CoA  (cytosol)
   Genes: (WP_001272796.1 or WCA_RS19660) or (WCA_RS01025 and WCA_RS10930)

10. Tetradecanoyl-CoA(myristoyl)-glycerol-3-phosphate O-acyltransferase
   Glycerol 3-phosphate + Tetradecanoyl-CoA (n-C14:0CoA) <-> 1-tetradecanoyl-sn-glycerol 3-phosphate + CoA  (cytosol)
   Genes: (WP_001272796.1 or WCA_RS19660) or (WCA_RS10930 and WCA_RS01025)

11. dTDP-4-amino-4,6-dideoxy-D-glucose transaminase, EC 2.6.1.59
   dTDP-4-dehydro-6-deoxy-alpha-D-glucose(2-) + L-glutamate -> 2-Oxoglutarate + dTDP-4-amino-4,6-dideoxy-D-galactose  (cytosol)
   Genes: WCA_RS21005

12. dTDP-4-amino-4,6-dideoxy-D-glucose acetyltransferase, EC 2.3.1.210
   Acetyl-CoA + dTDP-4-amino-4,6-dideoxy-D-galactose -> CoA + dTDP-4-acetamido-4,6-dideoxy-D-galactose + H+  (cytosol)
   Genes: WCA_RS21010

13. DTDP-4-Dehydrorhamnose 3, 5-Epimerase, EC 5.1.3.13
   dTDP-4-dehydro-6-deoxy-alpha-D-glucose(2-) -> dTDP-4-dehydro-6-deoxy-L-mannose(2-)  (cytosol)

14. myristoyl-lipoteichoic acid synthesis (n=24), linked, N-acetylglucosamine substituted, EC 2.7.8.-
   Myristoyllipoteichoic acid (n=24), linked, unsubstituted + 24 UDP-N-acetyl-alpha-D-glucosamine(2-) <-> 24 H+ + Myristoyllipoteichoic acid (n=24), linked, N-acetyl-D-glucosamine + 24 UDP  (cytosol)
   Genes: WCA_RS21040

15. palmitoyl-lipoteichoic acid synthesis (n=24), linked, N-acetylglucosamine substituted, EC 2.7.8.-
   Palmitoyllipoteichoic acid (n=24), linked, unsubstituted + 24 UDP-N-acetyl-alpha-D-glucosamine(2-) <-> 24 H+ + Palmitoyllipoteichoic acid (n=24), linked, N-acetyl-D-glucosamine + 24 UDP  (cytosol)
   Genes: WCA_RS21040

16. stearoyl-lipoteichoic acid synthesis (n=24), linked, N-acetylglucosamine substituted, EC 2.7.8.-
   Stearoyllipoteichoic acid (n=24), linked, unsubstituted + 24 UDP-N-acetyl-alpha-D-glucosamine(2-) <-> 24 H+ + Stearoyllipoteichoic acid (n=24), linked, N-acetyl-D-glucosamine + 24 UDP  (cytosol)
   Genes: WCA_RS21040

17. anteisopentadecanoyl-lipoteichoic acid synthesis (n=24), linked, N-acetylglucosamine substituted, EC 2.7.8.-
   Anteisopentadecanoyllipoteichoic acid (n=24), linked, unsubstituted + 24 UDP-N-acetyl-alpha-D-glucosamine(2-) <-> Anteisopentadecanoyllipoteichoic acid (n=24), linked, N-acetyl-D-glucosamine + 24 H+ + 24 UDP  (cytosol)
   Genes: WCA_RS21040

18. anteisoheptadecanoyl-lipoteichoic acid synthesis (n=24), linked, N-acetylglucosamine substituted, EC 2.7.8.-
   Anteisoheptadecanoyllipoteichoic acid (n=24), linked, unsubstituted + 24 UDP-N-acetyl-alpha-D-glucosamine(2-) <-> Anteisoheptadecanoyllipoteichoic acid (n=24), linked, N-acetyl-D-glucosamine + 24 H+ + 24 UDP  (cytosol)
   Genes: WCA_RS21040

19. isotetradecanoyl-lipoteichoic acid synthesis (n=24), linked, N-acetylglucosamine substituted, EC 2.7.8.-
   Isotetradecanoyllipoteichoic acid (n=24), linked, unsubstituted + 24 UDP-N-acetyl-alpha-D-glucosamine(2-) <-> 24 H+ + Isotetradecanoyllipoteichoic acid (n=24), linked, N-acetyl-D-glucosamine + 24 UDP  (cytosol)
   Genes: WCA_RS21040

20. isopentadecanoyl-lipoteichoic acid synthesis (n=24), linked, N-acetylglucosamine substituted, EC 2.7.8.-
   Isopentadecanoyllipoteichoic acid (n=24), linked, unsubstituted + 24 UDP-N-acetyl-alpha-D-glucosamine(2-) <-> 24 H+ + Isopentadecanoyllipoteichoic acid (n=24), linked, N-acetyl-D-glucosamine + 24 UDP  (cytosol)
   Genes: WCA_RS21040

21. isohexadecanoyl-lipoteichoic acid synthesis (n=24), linked, N-acetylglucosamine substituted, EC 2.7.8.-
   Isohexadecanoyllipoteichoic acid (n=24), linked, unsubstituted + 24 UDP-N-acetyl-alpha-D-glucosamine(2-) <-> 24 H+ + Isohexadecanoyllipoteichoic acid (n=24), linked, N-acetyl-D-glucosamine + 24 UDP  (cytosol)
   Genes: WCA_RS21040

22. isoheptadecanoyl-lipoteichoic acid synthesis (n=24), linked, N-acetylglucosamine substituted, EC 2.7.8.-
   Isoheptadecanoyllipoteichoic acid (n=24), linked, unsubstituted + 24 UDP-N-acetyl-alpha-D-glucosamine(2-) <-> 24 H+ + Isoheptadecanoyllipoteichoic acid (n=24), linked, N-acetyl-D-glucosamine + 24 UDP  (cytosol)
   Genes: WCA_RS21040

23. UDP-N-acetylenolpyruvoylglucosamine reductase, EC 1.1.1.158
   H+ + NADPH + UDP-N-acetyl-3-O-(1-carboxyvinyl)-D-glucosamine -> NADP+ + UDP-N-acetylmuramate  (cytosol)
   Genes: WCA_RS20110 or WP_001016652.1

24. UDP-N-acetylmuramoyl-L-alanine synthetase, EC 6.3.2.8
   L-alanine + ATP + UDP-N-acetylmuramate -> ADP + H+ + phosphate + UDP-N-acetylmuramoyl-L-alanine  (cytosol)
   Genes: WCA_RS17280 or (WP_000919226.1 or WP_000044833.1)

25. UDP-N-acetylmuramoyl-L-alanyl-D-glutamate synthetase, EC 6.3.2.9
   ATP + D-Glutamate + UDP-N-acetylmuramoyl-L-alanine -> ADP + H+ + phosphate + UDP-N-acetylmuramoyl-L-alanyl-D-glutamate  (cytosol)
   Genes: WCA_RS17295

26. UDP-N-acetylmuramoyl-L-alanyl-D-glutamate:L-lysine ligase
   ATP + L-lysine + UDP-N-acetylmuramoyl-L-alanyl-D-glutamate <-> ADP + H+ + phosphate + UDP-N-acetylmuramoyl-L-alanyl-alpha-D-glutamyl-L-lysine  (cytosol)
   Genes: WCA_RS02130 or WP_000192751.1

27. UDP-N-acetylmuramoyl-L-alanyl-D-glutamyl-meso-2,6-diaminopimelate synthetase, EC 6.3.2.13
   meso-2,6-Diaminoheptanedioate + ATP + UDP-N-acetylmuramoyl-L-alanyl-D-glutamate -> ADP + H+ + phosphate + UDP-N-acetylmuramoyl-L-alanyl-D-gamma-glutamyl-meso-2,6-diaminopimelate  (cytosol)
   Genes: WCA_RS17310

28. UDP-N-acetylmuramoyl-L-alanyl-D-glutamyl-meso-2,6-diaminopimeloyl-D-alanyl-D-alanine synthetase, EC 6.3.2.15
   D-Alanyl-D-alanine + ATP + UDP-N-acetylmuramoyl-L-alanyl-D-gamma-glutamyl-meso-2,6-diaminopimelate -> ADP + H+ + phosphate + UDP-N-acetylmuramoyl-L-alanyl-D-glutamyl-meso-2,6-diaminopimeloyl-D-alanyl-D-alanine  (cytosol)

29. phospho-N-acetylmuramoyl-pentapeptide-transferase (meso-2,6-diaminopimelate), EC 2.7.8.13
   Undecaprenyl phosphate + UDP-N-acetylmuramoyl-L-alanyl-D-glutamyl-meso-2,6-diaminopimeloyl-D-alanyl-D-alanine -> Undecaprenyl-diphospho-N-acetylmuramoyl-L-alanyl-D-glutamyl-meso-2,6-diaminopimeloyl-D-alanyl-D-alanine + UMP  (cytosol)
   Genes: WCA_RS17300 or WP_000964122.1

30. UDP-N-acetylglucosamine-N-acetylmuramyl-(pentapeptide)pyrophosphoryl-undecaprenol N-acetylglucosamine transferase, EC 2.4.1.227
   UDP-N-acetyl-alpha-D-glucosamine(2-) + Undecaprenyl-diphospho-N-acetylmuramoyl-L-alanyl-D-glutamyl-meso-2,6-diaminopimeloyl-D-alanyl-D-alanine -> H+ + Undecaprenyl-diphospho-N-acetylmuramoyl-(N-acetylglucosamine)-L-ala-D-glu-meso-2,6-diaminopimeloyl-D-ala-D-ala + UDP  (cytosol)
   Genes: WCA_RS17285 or WP_000016559.1

31. glutamine synthetase (uaagmda), EC 6.3.1.2
   ATP + Ammonium + Undecaprenyl-diphospho-N-acetylmuramoyl-(N-acetylglucosamine)-L-ala-D-glu-meso-2,6-diaminopimeloyl-D-ala-D-ala -> ADP + H+ + phosphate + Undecaprenyl-diphospho-N-acetylmuramoyl-(N-acetylglucosamine)-L-alanyl-D-glutaminyl-meso-2,6-diaminopimeloyl-D-alanyl-D-alanine  (cytosol)
   Genes: WCA_RS20625

32. Peptidoglycan subunit synthesis
   Peptidoglycan polymer (n-1 subunits) + H+ + Undecaprenyl-diphospho-N-acetylmuramoyl-(N-acetylglucosamine)-L-ala-D-glu-meso-2,6-diaminopimeloyl-D-ala-D-ala -> Peptidoglycan polymer (n subunits) + CO2 + Undecaprenyl diphosphate  (cytosol)
   Genes: WCA_RS17000 or WCA_RS23270

33. undecaprenyl-diphosphatase, EC 3.6.1.27
   H2O + Undecaprenyl diphosphate -> H+ + phosphate + Undecaprenyl phosphate  (cytosol)
   Genes: WCA_RS01035 or WP_001309379.1 or WP_001281927.1

34. UDP-N-acetylglucosamine:undecaprenylphosphate N-acetylglucosamine -1-phosphate transferase, EC 2.7.8.33
   UDP-N-acetyl-alpha-D-glucosamine(2-) + Undecaprenyl phosphate -> UMP + Undecaprenyl diphospho N-acetyl-glucosamine  (cytosol)
   Genes: WCA_RS21040

35. phospho-N-acetylmuramoyl-pentapeptide-transferase (gamma-glutamate), EC 2.7.8.13
   UDP-N-acetylmuramoyl-L-alanyl-gamma-D-glutamyl-L-lysyl-D-alanyl-D-alanine + Undecaprenyl phosphate -> Undecaprenyl-diphospho-N-acetylmuramoyl-L-alanyl-gamma-D-glutamyl-L-lysyl-D-alanyl-D-alanine + UMP  (cytosol)
   Genes: WP_000964122.1 or WCA_RS17300

36. UDP-N-acetylglucosamine-N-acetylmuramyl-(pentapeptide)pyrophosphoryl-undecaprenol N-acetylglucosamine transferase, EC 2.4.1.227
   Undecaprenyl-diphospho-N-acetylmuramoyl-L-alanyl-gamma-D-glutamyl-L-lysyl-D-alanyl-D-alanine + UDP-N-acetyl-alpha-D-glucosamine(2-) -> H+ + Undecaprenyl-diphospho-N-acetylmuramoyl-(N-acetylglucosamine)-L-alanyl-gamma-D-glutamyl-L-lysyl-D-alanyl-D-alanine + UDP  (cytosol)
   Genes: WP_000016559.1 or WCA_RS17285

37. glutamine synthetase (uaaGgla), EC 6.3.1.2
   ATP + Ammonium + Undecaprenyl-diphospho-N-acetylmuramoyl-(N-acetylglucosamine)-L-alanyl-gamma-D-glutamyl-L-lysyl-D-alanyl-D-alanine -> ADP + H+ + phosphate + Undecaprenyl-diphospho-N-acetylmuramoyl-(N-acetylglucosamine)-L-alanyl-D-isoglutaminyl-L-lysyl-D-alanyl-D-alanine  (cytosol)
   Genes: WCA_RS20625

38. Undecaprenyl diphosphate synthase, EC 2.5.1.31
   Farnesyl diphosphate + 8 Isopentenyl diphosphate -> 8 Diphosphate + Undecaprenyl diphosphate  (cytosol)
   Genes: WCA_RS16885

39. URFGTT, EC 2.1.1.-
   2-Octaprenyl-6-methoxy-1,4-benzoquinone + S-Adenosyl-L-methionine -> 2-Octaprenyl-3-methyl-6-methoxy-1,4-benzoquinone + S-Adenosyl-L-homocysteine + H+  (cytosol)
   Genes: 1169324.3.5018_13.peg

Genes: WCA_RS21040, WCA_RS02130, WP_000192751.1, WP_000964122.1, WCA_RS17300, WCA_RS04450, WP_000769961.1, WP_000372321.1, WCA_RS04455, WP_000423742.1, WCA_RS10440, WCA_RS23380, 1169324.3.4924_5_4.peg, WCA_RS20625, WP_001272796.1, WCA_RS19660, WCA_RS10930, WCA_RS01025, WCA_RS17000, WCA_RS23270, 1169324.3.4317_3.peg, WCA_RS21010, WCA_RS21005, WCA_RS17310, WP_000016559.1, WCA_RS17285, WCA_RS17295, WCA_RS17280, WP_000919226.1, WP_000044833.1, WCA_RS20110, WP_001016652.1, WCA_RS01035, WP_001309379.1, WP_001281927.1, WCA_RS16885, 1169324.3.5018_13.peg